Nucleotides and nucleic acids in an organism or community that the file does not name
Subsystem of bin_41 (hariszaf/microbetag), a genome-scale metabolic model of an organism or community that the file does not name. It holds 3 reactions and 5 genes.
The model file names no subsystems; reactions are grouped by the subsystem or pathway that their identifiers have in BiGG, VMH, KEGG or MetaCyc, so a group may be only a fragment of its pathway.

reaction | equation | compartment | EC | gene rule | PMID
ADADir: Deoxycytidine kinase | ATP + Deoxycytidine => ADP + DCMP + H+ | cytosol | 2.7.1.145, 2.7.1.213, 2.7.1.74 | bin_41_peg_4617 | -
PRAIS_1: Phosphoribosylaminoimidazole synthetase | ATP + 2-(Formamido)-N1-(5-phospho-D-ribosyl)acetamidine => ADP + 5-amino-1-(5-phospho-D-ribosyl)imidazole + H+ + Phosphate | cytosol | 6.3.3.1 | bin_41_peg_7326 | -
URIC: Uricase | 2 H2O + O2 + Urate => Allantoin + CO2 + Hydrogen peroxide | cytosol | 1.7.3.3 | bin_41_peg_2415 or bin_41_peg_2416 or bin_41_peg_6773 | -

Genes: bin_41_peg_4617, bin_41_peg_7326, bin_41_peg_2415, bin_41_peg_2416, bin_41_peg_6773